GCA_001729785.1 (dienerlab/2026_strain_course): acetate and ATP formation from acetyl-CoA I
Organism: an organism or community that the file does not name
3 reactions and 4 genes.

1. acetyl-CoA:phosphate acetyltransferase, EC 2.3.1.8
   Phosphate + Acetyl-CoA ⇌ CoA + Acetylphosphate  (cytosol)
   Genes: CP017183_1_2976

2. ATP:acetate phosphotransferase, EC 2.7.2.1
   ATP + Acetate ⇌ ADP + Acetylphosphate  (cytosol)
   Genes: CP017183_1_2584 or CP017183_1_2975 or CP017183_1_3743

3. ATP:propanoate phosphotransferase, EC 2.7.2.15, 2.7.2.1
   ATP + Propionate ⇌ ADP + Propionyl phosphate  (cytosol)
   Genes: CP017183_1_2584 or CP017183_1_2975 or CP017183_1_3743

Genes: CP017183_1_2976, CP017183_1_2584, CP017183_1_2975, CP017183_1_3743